# De Novo Triacylglycerol Biosynthesis TG(a-25:0/i-12:0/a-15:0) (SMP0039272, PW040176)

Organism: Homo sapiens
Category: Metabolite Pathway / Metabolic

## Summary
A triglyceride (TG, triacylglycerol, TAG, or triacylglyceride) is an ester derived from glycerol and three fatty acids. Triglycerides are the main constituents of body fat in humans and other animals, as well as vegetable fat. They are also present in the blood to enable the bidirectional transference of adipose fat and blood glucose from the liver, and are a major component of human skin oils. (Wikipedia) De novo biosynthesis of triglycerides is also known as the phosphatidic acid pathway, and it is mainly associated with the liver and adipose tissue. All membrane-localized enzymes are coloured dark green in the image. First, dihydroxyacetone phosphate (or glycerone phosphate) from glycolysis is used by the cytosolic enzyme glycerol-3-phosphate dehydrogenase [NAD(+)] to synthesize sn-glycerol 3-phosphate. Second, the mitochondrial outer membrane enzyme glycerol-3-phosphate acyltransferase esterifies an acyl-group to the sn-1 position of sn-glycerol 3-phosphate to form 1-acyl-sn-glycerol 3-phosphate (lysophosphatidic acid or LPA). The next three steps are localized to the endoplasmic reticulum membrane. The enzyme 1-acyl-sn-glycerol-3-phosphate acyltransferase converts LPA into phosphatidic acid (1,2-diacyl-sn-glycerol 3-phosphate) by esterifying an acyl-group to the sn-2 position of the glycerol backbone. Next, magnesium-dependent phosphatidate phosphatase catalyzes the conversion of phosphatidic acid into diacylglycerol. Last, the enzyme diacylglycerol O-acyltransferase synthesizes triacylglycerol from diacylglycerol and a fatty acyl-CoA.

## Reactions
1. NADH + Dihydroxyacetone phosphate + Hydrogen Ion => NAD + Glycerol 3-phosphate; enzyme: Glycerol-3-phosphate dehydrogenase [NAD(+)], cytoplasmic (GPD1)
2. Anteisopentacosanoyl-CoA + Glycerol 3-phosphate => Coenzyme A + LPA(a-25:0/0:0); enzyme: Glycerol-3-phosphate acyltransferase 1, mitochondrial (GPAM)
3. LPA(a-25:0/0:0) + Isododecanoyl-CoA => Coenzyme A + PA(a-25:0/i-12:0); enzyme: 1-acyl-sn-glycerol-3-phosphate acyltransferase alpha (AGPAT1)
4. Water + PA(a-25:0/i-12:0) => DG(a-25:0/i-12:0/0:0) + Phosphate; enzyme: Phosphatidate phosphatase LPIN1 (LPIN1)
5. DG(a-25:0/i-12:0/0:0) + Anteisopentadecanoyl-CoA => Coenzyme A + TG(a-25:0/i-12:0/a-15:0); enzyme: Diacylglycerol O-acyltransferase 1 (DGAT1)

## Linked pathways
Glycolysis via Dihydroxyacetone phosphate

## Proteins
Glycerol-3-phosphate acyltransferase 1, mitochondrial (GPAM, Q9HCL2); Glycerol-3-phosphate dehydrogenase [NAD(+)], cytoplasmic (GPD1, P21695); 1-acyl-sn-glycerol-3-phosphate acyltransferase alpha (AGPAT1, Q99943); Diacylglycerol O-acyltransferase 1 (DGAT1, O75907); Phosphatidate phosphatase LPIN1 (LPIN1, Q14693)

## Metabolites
Anteisopentacosanoyl-CoA; Anteisopentadecanoyl-CoA; Coenzyme A; DG(a-25:0/i-12:0/0:0); Dihydroxyacetone phosphate; Glycerol 3-phosphate; Hydrogen Ion; Isododecanoyl-CoA; LPA(a-25:0/0:0); NAD; NADH; PA(a-25:0/i-12:0); Phosphate; TG(a-25:0/i-12:0/a-15:0); Water

## References
PMID 18238778, PMID 21873652, PMID 16214399, PMID 8944226, PMID 24549054, PMID 7772607, PMID 14702039, PMID 17974005